AGORA2 Streptococcus agalactiae STIR CD 22: Purine catabolism
Organism: Streptococcus agalactiae STIR CD 22
14 reactions and 16 genes.

1. 5aizc decarboxylase, EC 4.1.1.21
   5-amino-1-(5-phospho-D-ribosyl)imidazole-4-carboxylate + H+ => 5-amino-1-(5-phospho-D-ribosyl)imidazole + CO2  (cytosol)
   Genes: (SAG0126_RS117610 and SAG0126_RS117615) or SAG0126_RS117610 or SAG0126_RS117615
   MetaNetX MNXR81638

2. 5-Hydroxyisourate amidohydrolase
   5-Hydroxyisourate + H2O <=> 5-Hydroxy-2-oxo-4-ureido-2,5-dihydro-1H-imidazole-5-carboxylate + H+  (cytosol)
   Genes: WP_000275473.1 or SAG0126_RS119675

3. Adenosine Deaminase, EC 3.5.4.4
   Adenosine + H2O + H+ => Inosine + Ammonium  (cytosol)
   Genes: WP_000189641.1 or SAG0126_RS120670
   Rhea 24411; KEGG R01560; MetaNetX MNXR95432

4. Purine-Nucleoside Phosphorylase (Inosine), EC 2.4.2.1, 2.4.2.15
   Inosine + phosphate <=> Hypoxanthine + alpha-D-Ribose 1-phosphate  (cytosol)
   Genes: (SAG0126_RS118510 or SAG0126_RS118500) or (deoD or WP_000173383.1)
   Rhea 27649; KEGG R01863; MetaNetX MNXR103347

5. Purine-Nucleoside Phosphorylase (Deoxyinosine), EC 2.4.2.1, 2.4.2.4
   Deoxyinosine + phosphate <=> 2-Deoxy-D-ribose 1-phosphate + Hypoxanthine  (cytosol)
   Genes: (SAG0126_RS118500 or SAG0126_RS118510) or (WP_000173383.1 or deoD)
   Rhea 27753; KEGG R02748; MetaNetX MNXR103348

6. Purine-Nucleoside Phosphorylase (Deoxyadenosine), EC 2.4.2.1
   2-deoxyadenosine + phosphate <=> 2-Deoxy-D-ribose 1-phosphate + Adenine  (cytosol)
   Genes: (SAG0126_RS118500 or SAG0126_RS118510) or (deoD or WP_000173383.1)
   Rhea 27745; KEGG R02557; MetaNetX MNXR103344

7. Purine-Nucleoside Phosphorylase (Deoxyguanosine), EC 2.4.2.1, 2.4.2.4
   Deoxyguanosine + phosphate <=> 2-Deoxy-D-ribose 1-phosphate + Guanine  (cytosol)
   Genes: (SAG0126_RS118500 or SAG0126_RS118510) or (WP_000173383.1 or deoD)
   Rhea 27741; KEGG R01969; MetaNetX MNXR103346

8. Guanine Deaminase, EC 3.5.4.3
   Guanine + H2O + H+ => Ammonium + Xanthine  (cytosol)
   Genes: SAG0126_RS120670 or WP_000189641.1
   Rhea 14668; KEGG R01676; MetaNetX MNXR100464

9. Xanthine hydrolysis
   H2O + Xanthine <=> 5-Ureido-4-imidazole carboxylate + H+  (cytosol)
   Genes: SAG0126_RS120565

10. xanthine phosphoribosyltransferase, EC 2.4.2.22, 2.4.2.8
   5-Phospho-alpha-D-ribose 1-diphosphate + Xanthine => Diphosphate + Xanthosine 5-phosphate  (cytosol)
   Genes: (SAG0126_RS115965 or hpt) or (SAG0126_RS119495 or QOR44_RS05425)
   KEGG R02142; MetaNetX MNXR105243

11. Purine-Nucleoside Phosphorylase (Guanosine), EC 2.4.2.1, 2.4.2.15
   Guanosine + phosphate <=> Guanine + alpha-D-Ribose 1-phosphate  (cytosol)
   Genes: (SAG0126_RS118500 or SAG0126_RS118510) or (WP_000173383.1 or deoD)
   Rhea 13236; KEGG R02147; MetaNetX MNXR103345

12. Purine nucleoside:orthophosphate ribosyltransferase
   Nebularine + phosphate <=> Purine + alpha-D-Ribose 1-phosphate  (cytosol)
   Genes: WP_000173383.1 or deoD

13. N-Formiminoglycine hydroxylase
   N-Formimidoylglycine <=> 4-Imidazolone + H2O + H+  (cytosol)
   Genes: SAG0126_RS120565

14. 5-Nucleotidase (IMP), EC 3.1.3.5, 3.1.3.99
   H2O + IMP => Inosine + phosphate  (cytosol)
   Genes: SAG0126_RS111940
   Rhea 27721; KEGG R01126; MetaNetX MNXR102030

Genes: SAG0126_RS117610, SAG0126_RS117615, WP_000275473.1, SAG0126_RS119675, WP_000189641.1, SAG0126_RS120670, SAG0126_RS120565, SAG0126_RS111940, WP_000173383.1, deoD, SAG0126_RS118500, SAG0126_RS118510, SAG0126_RS115965, hpt, SAG0126_RS119495, QOR44_RS05425